Starch and sucrose metabolism in Lactiplantibacillus plantarum
Subsystem of Lactobacillus plantarum strain 10CH (Tjmoutinho/Lactobacillus), a genome-scale metabolic model of Lactiplantibacillus plantarum. It holds 10 reactions and 17 genes.
The model file names no subsystems; reactions are grouped by the subsystem or pathway that their identifiers have in BiGG, VMH, KEGG or MetaCyc, so a group may be only a fragment of its pathway.

1. ATP:alpha-D-glucose-1-phosphate adenylyltransferase, EC 2.7.7.27
   ATP + Glucose-1-phosphate ⇌ PPi + ADPglucose  (cytosol)
   Genes: 1590_._385_._peg_._2541 and 1590_._385_._peg_._2542

2. alpha,alpha-Trehalose:orthophosphate beta-D-glucosyltransferase, EC 2.4.1.64
   Phosphate + TRHL ⇌ D-Glucose + beta-D-Glucose 1-phosphate  (cytosol)
   Genes: 1590_._385_._peg_._2343 or 1590_._385_._peg_._2400

3. Maltose:phosphate 1-beta-D-glucosyltransferase, EC 2.4.1.8
   Phosphate + Maltose ⇌ D-Glucose + beta-D-Glucose 1-phosphate  (cytosol)
   Genes: 1590_._385_._peg_._2343 or 1590_._385_._peg_._2400

4. alpha,alpha-Trehalose-6-phosphate phosphoglucohydrolase, EC 3.2.1.122, 3.2.1.93
   H2O + Trehalose 6-phosphate ⇌ D-Glucose + D-glucose-6-phosphate  (cytosol)
   Genes: 1590_._385_._peg_._1133 or 1590_._385_._peg_._437

5. Maltodextrin glucosidase (maltotriose), EC 2.4.1.8, 3.2.1.20
   H2O + Amylotriose ⇌ D-Glucose + Maltose  (cytosol)
   Genes: 1590_._385_._peg_._1067 or 1590_._385_._peg_._1068 or 1590_._385_._peg_._1071 or 1590_._385_._peg_._1465 or 1590_._385_._peg_._2407

6. maltose glucohydrolase, EC 3.2.1.20
   H2O + Maltose → 2 D-Glucose  (cytosol)
   Genes: (1590_._385_._peg_._1067 or 1590_._385_._peg_._1068 or 1590_._385_._peg_._1071 or 1590_._385_._peg_._1465 or 1590_._385_._peg_._2407) or 1590_._385_._peg_._1920 or 1590_._385_._peg_._1469

7. beta-D-Glucose 1-phosphate 1,6-phosphomutase, EC 5.4.2.6
   beta-D-Glucose 1-phosphate ⇌ beta-D-Glucose 6-phosphate  (cytosol)
   Genes: (1590_._385_._peg_._2503 or 1590_._385_._peg_._2534) or (1590_._385_._peg_._2503 or 1590_._385_._peg_._2534)

8. cellobiose glucohydrolase, EC 3.2.1.21
   H2O + CELB → 2 beta-D-Glucose  (cytosol)
   Genes: 1590_._385_._peg_._1467

9. 3-phospho-D-glyceroyl-phosphate:alpha-D-glucose-1-phosphate 6-phosphotransferase, EC 2.7.1.106
   H+ + Glucose-1-phosphate + 1,3-Bisphospho-D-glycerate ⇌ 3-Phosphoglycerate + alpha-D-glucose-1,6-biphosphate  (cytosol)
   Genes: 1590_._385_._peg_._2200

10. cellobiose glucohydrolase, EC 3.2.1.21, 3.2.1.74
   H2O + CELB → 2 D-Glucose  (cytosol)
   Genes: 1590_._385_._peg_._1467